Path2Models BMID000000142804: Tyrosine metabolism
Organism: Enterococcus sp. 7L76
1 reaction and 1 gene.
The model assigns no subsystems; reactions are grouped by the KEGG pathway of their KEGG reaction, so a group may be only a fragment of its pathway. Arrows are two-way because the pipeline did not curate directions.

1. 3,4-dihydroxyphenylethyleneglycol:NAD+ oxidoreductase, EC 1.1.1.1
   3,4-dihydroxyphenylethyleneglycol + NAD(+) <-> H(+) + NADH(2-) + 3,4-dihydroxymandelaldehyde  (intracellular)
   Genes: ENT_21890